tmpcompute (MatheusAmorim7/archivesforfastcore): Transport
Organism: an organism or community that the file does not name
124 reactions.
The model file names no subsystems; reactions are grouped by the subsystem or pathway that their identifiers have in BiGG, VMH, KEGG or MetaCyc, so a group may be only a fragment of its pathway.

1. r0823
   Glucose-6P(c) [cyto] ⇌ Glucose-6P(r) [golErMi]

2. r0838
   NH3(c) [cyto] ⇌ NH3(m) [mito]

3. r0848
   H2O(r) [golErMi] ⇌ H2O(c) [cyto]

4. r0849
   H2O(s) [ext] ⇌ H2O(c) [cyto]

5. r0850
   H2O(l) [lyso] ⇌ H2O(c) [cyto]

6. r0851
   H2O(m) [mito] ⇌ H2O(c) [cyto]

7. r0852
   H2O(p) [peroxy] ⇌ H2O(c) [cyto]

8. r1110
   ATP(c) [cyto] + H2O(c) [cyto] + Na+(c) [cyto] + K+(s) [ext] → ADP(c) [cyto] + Pi(c) [cyto] + Na+(s) [ext] + K+(c) [cyto]

9. r2418
   ADP(c) [cyto] + ATP(m) [mito] → ADP(m) [mito] + ATP(c) [cyto]

10. r0811
   ATP(r) [golErMi] + AMP(c) [cyto] ⇌ ATP(c) [cyto] + AMP(r) [golErMi]

11. r0858
   ADP(r) [golErMi] + ATP(c) [cyto] → ADP(c) [cyto] + ATP(r) [golErMi]

12. r1489
   ATP(c) [cyto] + H2O(c) [cyto] + 3 Na+(c) [cyto] + 2 K+(s) [ext] → ADP(c) [cyto] + Pi(c) [cyto] + 3 Na+(s) [ext] + 2 K+(c) [cyto]

13. r0831
   Malate(c) [cyto] + Pi(m) [mito] ⇌ Malate(m) [mito] + Pi(c) [cyto]

14. r1047
   Pi(c) [cyto] + H+(PG)(c) [cyto] → Pi(m) [mito] + H+(PG)(m) [mito]

15. r0019
   ATP(m) [mito] + H2O(m) [mito] + 3 H+(PG)(m) [mito] ⇌ ADP(m) [mito] + Pi(m) [mito] + 3 H+(PG)(c) [cyto]

16. r0508
   Ubiquinol(m) [mito] + NAD+(m) [mito] + 4 H+(PG)(c) [cyto] ⇌ Ubiquinone(m) [mito] + NADH(m) [mito] + 4 H+(PG)(m) [mito]

17. r1385
   NADPH(m) [mito] + NAD+(m) [mito] + H+(PG)(m) [mito] ⇌ NADH(m) [mito] + NADP+(m) [mito] + H+(PG)(c) [cyto]

18. r0872
   Pyruvate(c) [cyto] + H+(PG)(c) [cyto] → Pyruvate(m) [mito] + H+(PG)(m) [mito]

19. r0017
   O2(m) [mito] + 4 H+(PG)(m) [mito] + 4 Ferrocytochrome_C(m) [mito] → 4 Ferricytochrome_C(m) [mito] + 2 H2O(m) [mito] + 4 H+(PG)(c) [cyto]

20. r0874
   Pyruvate(p) [peroxy] + H+(PG)(p) [peroxy] ⇌ Pyruvate(c) [cyto] + H+(PG)(c) [cyto]

21. r0875
   Glutamate(c) [cyto] + H+(PG)(c) [cyto] → Glutamate(m) [mito] + H+(PG)(m) [mito]

22. r0507
   Ubiquinol(m) [mito] + 2 Ferricytochrome_C(m) [mito] + 4 H+(PG)(m) [mito] → Ubiquinone(m) [mito] + 4 H+(PG)(c) [cyto] + 2 Ferrocytochrome_C(m) [mito]

23. r0876
   Glutamate(c) [cyto] + H+(PG)(c) [cyto] + Aspartate(m) [mito] → Glutamate(m) [mito] + H+(PG)(m) [mito] + Aspartate(c) [cyto]

24. r2414
   Lysine(c) [cyto] + H+(PG)(m) [mito] ⇌ Lysine(m) [mito] + H+(PG)(c) [cyto]

25. r1070
   Lysine(c) [cyto] ⇌ Lysine(m) [mito]

26. r0891
   Glutamine(c) [cyto] + H+(PG)(c) [cyto] → Glutamine(m) [mito] + H+(PG)(m) [mito]

27. r1425
   Glutamine(m) [mito] + H+(PG)(c) [cyto] → Glutamine(c) [cyto] + H+(PG)(m) [mito]

28. r1688
   Alanine(s) [ext] + Glutamine(c) [cyto] + Na+(s) [ext] → Alanine(c) [cyto] + Glutamine(s) [ext] + Na+(c) [cyto]

29. r1434
   Alanine(c) [cyto] → Alanine(m) [mito]

30. r1703
   Glutamine(s) [ext] + Alanine(c) [cyto] + Na+(s) [ext] → Glutamine(c) [cyto] + Alanine(s) [ext] + Na+(c) [cyto]

31. r1689
   Alanine(s) [ext] + Serine(c) [cyto] + Na+(s) [ext] → Alanine(c) [cyto] + Serine(s) [ext] + Na+(c) [cyto]

32. r1718
   Serine(s) [ext] + Alanine(c) [cyto] + Na+(s) [ext] → Serine(c) [cyto] + Alanine(s) [ext] + Na+(c) [cyto]

33. r1694
   Alanine(s) [ext] + Cysteine(c) [cyto] + Na+(s) [ext] → Alanine(c) [cyto] + Cysteine(s) [ext] + Na+(c) [cyto]

34. r1793
   Cysteine(s) [ext] + Alanine(c) [cyto] + Na+(s) [ext] → Cysteine(c) [cyto] + Alanine(s) [ext] + Na+(c) [cyto]

35. r1697
   Alanine(s) [ext] + Asparagine(c) [cyto] + Na+(s) [ext] → Alanine(c) [cyto] + Asparagine(s) [ext] + Na+(c) [cyto]

36. r1838
   Asparagine(s) [ext] + Alanine(c) [cyto] + Na+(s) [ext] → Asparagine(c) [cyto] + Alanine(s) [ext] + Na+(c) [cyto]

37. r1699
   Alanine(s) [ext] + Threonine(c) [cyto] + Na+(s) [ext] → Alanine(c) [cyto] + Threonine(s) [ext] + Na+(c) [cyto]

38. r1868
   Threonine(s) [ext] + Alanine(c) [cyto] + Na+(s) [ext] → Threonine(c) [cyto] + Alanine(s) [ext] + Na+(c) [cyto]

39. r2469
   Alanine(s) [ext] + H+(PG)(s) [ext] → Alanine(c) [cyto] + H+(PG)(c) [cyto]

40. r2025
   Ornithine(s) [ext] + Alanine(c) [cyto] → Ornithine(c) [cyto] + Alanine(s) [ext]

41. r1542
   Ornithine(s) [ext] ⇌ Ornithine(c) [cyto]

42. r0920
   H+(PG)(c) [cyto] + Acetoacetate(c) [cyto] → H+(PG)(m) [mito] + Acetoacetate(m) [mito]

43. r2417
   Citrulline(c) [cyto] + H+(PG)(m) [mito] ⇌ Citrulline(m) [mito] + H+(PG)(c) [cyto]

44. r0953
   Isoleucine(c) [cyto] + H+(PG)(c) [cyto] → Isoleucine(m) [mito] + H+(PG)(m) [mito]

45. r1422
   L-Lactate(c) [cyto] + H+(PG)(c) [cyto] → L-Lactate(m) [mito] + H+(PG)(m) [mito]

46. r1426
   Proline(m) [mito] + H+(PG)(c) [cyto] → Proline(c) [cyto] + H+(PG)(m) [mito]

47. r2531
   Proline(s) [ext] ⇌ Proline(c) [cyto]

48. r1455
   Phenylalanine(c) [cyto] + H+(PG)(c) [cyto] → Phenylalanine(m) [mito] + H+(PG)(m) [mito]

49. r2477
   Glutamine(s) [ext] + Na+(s) [ext] + H+(PG)(c) [cyto] → Glutamine(c) [cyto] + Na+(c) [cyto] + H+(PG)(s) [ext]

50. r1719
   Serine(s) [ext] + Glutamine(c) [cyto] + Na+(s) [ext] → Serine(c) [cyto] + Glutamine(s) [ext] + Na+(c) [cyto]

51. r1704
   Glutamine(s) [ext] + Serine(c) [cyto] + Na+(s) [ext] → Glutamine(c) [cyto] + Serine(s) [ext] + Na+(c) [cyto]

52. r1794
   Cysteine(s) [ext] + Glutamine(c) [cyto] + Na+(s) [ext] → Cysteine(c) [cyto] + Glutamine(s) [ext] + Na+(c) [cyto]

53. r1709
   Glutamine(s) [ext] + Cysteine(c) [cyto] + Na+(s) [ext] → Glutamine(c) [cyto] + Cysteine(s) [ext] + Na+(c) [cyto]

54. r1839
   Asparagine(s) [ext] + Glutamine(c) [cyto] + Na+(s) [ext] → Asparagine(c) [cyto] + Glutamine(s) [ext] + Na+(c) [cyto]

55. r1712
   Glutamine(s) [ext] + Asparagine(c) [cyto] + Na+(s) [ext] → Glutamine(c) [cyto] + Asparagine(s) [ext] + Na+(c) [cyto]

56. r1869
   Threonine(s) [ext] + Glutamine(c) [cyto] + Na+(s) [ext] → Threonine(c) [cyto] + Glutamine(s) [ext] + Na+(c) [cyto]

57. r1714
   Glutamine(s) [ext] + Threonine(c) [cyto] + Na+(s) [ext] → Glutamine(c) [cyto] + Threonine(s) [ext] + Na+(c) [cyto]

58. r2522
   Glutamine(c) [cyto] ⇌ Glutamine(m) [mito]

59. r2525
   Glutamine(s) [ext] ⇌ Glutamine(c) [cyto]

60. r1145
   Histidine(c) [cyto] + Na+(c) [cyto] ⇌ Histidine(s) [ext] + Na+(s) [ext]

61. r0861
   Pi(s) [ext] + 3 Na+(s) [ext] → Pi(c) [cyto] + 3 Na+(c) [cyto]

62. r1149
   Pi(c) [cyto] ⇌ Pi(r) [golErMi]

63. r2473
   Glucose-6P(c) [cyto] + Pi(r) [golErMi] → Glucose-6P(r) [golErMi] + Pi(c) [cyto]

64. r1151
   Pi(c) [cyto] ⇌ Pi(p) [peroxy]

65. r1423
   Pi(c) [cyto] → Pi(s) [ext]

66. r0878
   Glutamate(s) [ext] + 3 Na+(s) [ext] + H+(PG)(s) [ext] + K+(c) [cyto] → Glutamate(c) [cyto] + 3 Na+(c) [cyto] + H+(PG)(c) [cyto] + K+(s) [ext]

67. r1539
   Glucose(s) [ext] + Na+(s) [ext] → Glucose(c) [cyto] + Na+(c) [cyto]

68. r1031
   Glucose(c) [cyto] ⇌ Glucose(r) [golErMi]

69. r1032
   Glucose(s) [ext] ⇌ Glucose(c) [cyto]

70. r2529
   Cysteine(s) [ext] ⇌ Cysteine(c) [cyto]

71. r0820
   AKG(c) [cyto] + Malate(m) [mito] ⇌ AKG(m) [mito] + Malate(c) [cyto]

72. r0945
   2-Oxoadipate(c) [cyto] + AKG(m) [mito] ⇌ 2-Oxoadipate(m) [mito] + AKG(c) [cyto]

73. r1513
   Cholesterol(c) [cyto] + ATP(c) [cyto] + H2O(c) [cyto] → Cholesterol(s) [ext] + ADP(c) [cyto] + Pi(c) [cyto]

74. r1534
   Glycocholate(c) [cyto] + ATP(c) [cyto] + H2O(c) [cyto] → Glycocholate(s) [ext] + ADP(c) [cyto] + Pi(c) [cyto]

75. r1535
   Taurocholate(c) [cyto] + ATP(c) [cyto] + H2O(c) [cyto] → Taurocholate(s) [ext] + ADP(c) [cyto] + Pi(c) [cyto]

76. r2500
   Palmitoyl-CoA(c) [cyto] + ATP(c) [cyto] + H2O(c) [cyto] → Palmitoyl-CoA(p) [peroxy] + ADP(c) [cyto] + Pi(c) [cyto]

77. r2504
   Taurochenodeoxycholate(c) [cyto] + ATP(c) [cyto] + H2O(c) [cyto] → Taurochenodeoxycholate(s) [ext] + ADP(c) [cyto] + Pi(c) [cyto]

78. r0854
   O2(r) [golErMi] ⇌ O2(c) [cyto]

79. r0855
   O2(s) [ext] ⇌ O2(c) [cyto]

80. r0856
   O2(m) [mito] ⇌ O2(c) [cyto]

81. r0857
   O2(p) [peroxy] ⇌ O2(c) [cyto]

82. r0862
   CoA(c) [cyto] ⇌ CoA(r) [golErMi]

83. r0863
   CoA(c) [cyto] ⇌ CoA(m) [mito]

84. r0864
   CoA(c) [cyto] ⇌ CoA(p) [peroxy]

85. r0865
   CO2(r) [golErMi] ⇌ CO2(c) [cyto]

86. r0867
   CO2(c) [cyto] ⇌ CO2(s) [ext]

87. r0868
   CO2(c) [cyto] ⇌ CO2(m) [mito]

88. r0869
   CO2(p) [peroxy] ⇌ CO2(c) [cyto]

89. r0887
   Formate(c) [cyto] ⇌ Formate(r) [golErMi]

90. r0900
   beta-Alanine(c) [cyto] ⇌ beta-Alanine(m) [mito]

91. r0904
   Glycerol(c) [cyto] ⇌ Glycerol(m) [mito]

92. r0930
   Arachidonate(s) [ext] → Arachidonate(c) [cyto]

93. r0956
   Farnesyl-PP(p) [peroxy] ⇌ Farnesyl-PP(r) [golErMi]

94. r1021
   5beta-Cholestane-3alpha,7alpha,12alpha,26-tetrol(m) [mito] ⇌ 5beta-Cholestane-3alpha,7alpha,12alpha,26-tetrol(c) [cyto]

95. r1023
   3alpha,7alpha,12alpha-Trihydroxycoprostane(c) [cyto] ⇌ 3alpha,7alpha,12alpha-Trihydroxycoprostane(m) [mito]

96. r1035
   Adenosine(c) [cyto] ⇌ Adenosine(m) [mito]

97. r1040
   Guanosine(c) [cyto] ⇌ Guanosine(m) [mito]

98. r1072
   Methionine(s) [ext] ⇌ Methionine(c) [cyto]

99. r1079
   Tyrosine(s) [ext] ⇌ Tyrosine(c) [cyto]

100. r1087
   Acetate(c) [cyto] ⇌ Acetate(m) [mito]

101. r1152
   PPi(c) [cyto] ⇌ PPi(p) [peroxy]

102. r1153
   PPi(c) [cyto] ⇌ PPi(r) [golErMi]

103. r1264
   Triacylglycerol-VLDL-pool(c) [cyto] ⇌ Triacylglycerol-VLDL-pool(r) [golErMi]

104. r1266
   PC-VLDL-pool(c) [cyto] ⇌ PC-VLDL-pool(r) [golErMi]

105. r1268
   PE-VLDL-pool(c) [cyto] ⇌ PE-VLDL-pool(r) [golErMi]

106. r1275
   SM-pool(c) [cyto] ⇌ SM-pool(r) [golErMi]

107. r1282
   2-Lysolecithin-pool(c) [cyto] ⇌ 2-Lysolecithin-pool(r) [golErMi]

108. r1289
   7alpha,12alpha-Dihydroxycholest-4-en-3-one(c) [cyto] ⇌ 7alpha,12alpha-Dihydroxycholest-4-en-3-one(r) [golErMi]

109. r1295
   7alpha-Hydroxycholest-4-en-3-one(c) [cyto] ⇌ 7alpha-Hydroxycholest-4-en-3-one(r) [golErMi]

110. r1361
   Cholesterol-ester-pool(l) [lyso] → Cholesterol-ester-pool(r) [golErMi]

111. r1438
   Leucine(c) [cyto] → Leucine(m) [mito]

112. r2033
   Ornithine(s) [ext] + Leucine(c) [cyto] → Ornithine(c) [cyto] + Leucine(s) [ext]

113. r2421
   dADP(c) [cyto] + ATP(m) [mito] → dADP(m) [mito] + ATP(c) [cyto]

114. r2422
   dGDP(c) [cyto] + ATP(m) [mito] → dGDP(m) [mito] + ATP(c) [cyto]

115. r2423
   dUDP(c) [cyto] + ATP(m) [mito] → dUDP(m) [mito] + ATP(c) [cyto]

116. r2427
   dATP(c) [cyto] + ATP(m) [mito] → dATP(m) [mito] + ATP(c) [cyto]

117. r2435
   L-Carnitine(m) [mito] + L-Palmitoylcarnitine(c) [cyto] → L-Carnitine(c) [cyto] + L-Palmitoylcarnitine(m) [mito]

118. r0996
   L-Carnitine(c) [cyto] + O-Acetylcarnitine(p) [peroxy] ⇌ L-Carnitine(p) [peroxy] + O-Acetylcarnitine(c) [cyto]

119. r2433
   L-Carnitine(m) [mito] + O-Acetylcarnitine(c) [cyto] → L-Carnitine(c) [cyto] + O-Acetylcarnitine(m) [mito]

120. r2523
   Glycine(s) [ext] ⇌ Glycine(c) [cyto]

121. r2528
   Phenylalanine(s) [ext] ⇌ Phenylalanine(c) [cyto]

122. r2533
   Valine(s) [ext] ⇌ Valine(c) [cyto]

123. r1439
   Valine(c) [cyto] → Valine(m) [mito]

124. r2536
   Isoleucine(s) [ext] ⇌ Isoleucine(c) [cyto]